A KEGG organism pathway
Organism: Moritella sp. 24 (Prokaryotes > Bacteria > other Gammaproteobacteria > Alteromonadales)
Genes are placed on KEGG's reference pathway by orthology. The organism may not use every step.
Only part of this genome's gene assignments is listed here.

Reactions
  Cyclohexane-1-carboxylate => trans-4-Hydroxycyclohexanecarboxylate. Cyclohexane-1-carboxylate + 2 Reduced ferredoxin + Oxygen + 2 H+ <=> trans-4-Hydroxycyclohexanecarboxylate + 2 Oxidized ferredoxin + H2O (R13327, EC 1.14.15.40). Catalysed by ferredoxin, 2Fe-2S: fdx (HWV00_03735).

The pathway described above: Benzoate degradation - Moritella sp. 24
KEGG pathway mori00362
Class: Metabolism > Xenobiotics biodegradation and metabolism
